Vitamin B12 metabolism in Acinetobacter baumannii ABNIH19
Subsystem of AGORA2 Acinetobacter baumannii ABNIH19, a genome-scale metabolic model of Acinetobacter baumannii ABNIH19, version 2.01. It holds 13 reactions and 8 genes.

- ATP + Cobinamide + H+ <=> Adenosyl cobinamide + triphosphate(5-) in the cytosol. Cobinamide adenyltransferase (EC 2.5.1.17), no gene assigned. MetaNetX MNXR81868.
- Adenosyl cobinamide + ATP => Adenosyl cobinamide phosphate + ADP + H+ in the cytosol. Adenosyl cobinamide kinase (EC 2.7.1.156), encoded by ABNIH19_RS24185. MetaNetX MNXR81559.
- Adenosyl cobinamide phosphate + GTP + H+ => Adenosine-GDP-cobinamide + Diphosphate in the cytosol. Adenosyl cobinamide phosphate guanyltransferase (EC 2.7.1.156), encoded by 1094483.3.783_35.peg. MetaNetX MNXR356.
- Adenosine-GDP-cobinamide + N1-(alpha-D-ribosyl)-5,6-dimethylbenzimidazole => Adenosylcobalamin + GMP + H+ in the cytosol. Adenosylcobalamin 5-phosphate synthase (EC 3.1.3.73), encoded by 1094483.3.779_38.peg. MetaNetX MNXR81563.
- Adenosyl cobinamide + GTP => Adenosyl cobinamide phosphate + GDP + H+ in the cytosol. Adenosyl cobinamide kinase (GTP) (EC 2.7.1.156), encoded by ABNIH19_RS24185. MetaNetX MNXR85460.
- 2 S-Adenosyl-L-methionine + Coproporphyrinogen III => 2 CO2 + 2 5-Deoxyadenosine + 2 L-methionine + Protoporphyrinogen IX in the cytosol. Oxygen Independent coproporphyrinogen-III oxidase (EC 1.3.99.22), no gene assigned. MetaNetX MNXR1273.
- 3 Fumarate + Protoporphyrinogen IX => Protoporphyrin + 3 Succinate in the cytosol. protoporphyrinogen oxidase (anaerobic) (EC 1.3.3.4), no gene assigned. MetaNetX MNXR69778.
- ATP + Cob(I)yrinate a,c diamide + H+ => Adenosyl cobyrinate diamide + triphosphate(5-) in the cytosol. cob(I)yrinic acid a,c-diamide adenosyltransferase (EC 2.5.1.17), encoded by 1094483.3.236_31.peg. MetaNetX MNXR82082.
- N1-(5-Phospho-alpha-D-ribosyl)-5,6-dimethylbenzimidazole + H2O => phosphate + N1-(alpha-D-ribosyl)-5,6-dimethylbenzimidazole in the cytosol. alpha-ribazole 5-phosphate phosphatase (EC 3.1.3.-), encoded by ABNIH19_RS24175. MetaNetX MNXR4671.
- S-Adenosyl-L-methionine + Uroporphyrinogen III <=> S-Adenosyl-L-homocysteine + H+ + Precorrin 1 in the cytosol. S adenosyl L methionine uroporphyrinogen III C methyltransferase, encoded by ABNIH19_RS20480. MetaNetX MNXR5475.
- S-Adenosyl-L-methionine + Precorrin 1 <=> S-Adenosyl-L-homocysteine + dihydrosirohydrochlorin in the cytosol. S adenosyl L methionine precorrin 1 C methyltransferase, encoded by ABNIH19_RS20480. MetaNetX MNXR6043.
- dihydrosirohydrochlorin + NAD+ => H+ + NADH + sirohydrochlorin in the cytosol. sirohydrochlorin dehydrogenase (NAD) (EC 1.3.1.76, 2.1.1.107), encoded by 1094483.3.1_1_2.peg or 1094483.3.1_1_2.peg or 1094483.3.32_1_2.peg or 1094483.3.32_1_2.peg. MetaNetX MNXR69898.
- Fe2+ + sirohydrochlorin => 3 H+ + Siroheme in the cytosol. sirohydrochlorin ferrochelatase (EC 2.1.1.107, 1.3.1.76, 4.99.1.4), encoded by ABNIH19_RS20480. MetaNetX MNXR69900.

Genes: 1094483.3.783_35.peg, ABNIH19_RS24185, 1094483.3.779_38.peg, 1094483.3.236_31.peg, ABNIH19_RS20480, ABNIH19_RS24175, 1094483.3.1_1_2.peg, 1094483.3.32_1_2.peg